One subsystem of Geobacillus thermoglucosidasius genome-scale model (biosustain/p-thermo), a genome-scale metabolic model of an organism or community that the file does not name: 9 reactions and 21 genes.

1. R00816, EC 1.13.11.2
   Oxygen + Catechol <-> 2-Hydroxymuconate semialdehyde  (cytosol)
   Genes: Gthg04757 or Gthg02116 or Gthg01720

2. R02604, EC 3.7.1.9
   2-Hydroxymuconate semialdehyde + H2O <-> Formic acid + 2-Oxopent-4-enoate  (cytosol)
   Genes: Gthg02112

3. R02601, EC 4.2.1.80
   H2O + 2-Oxopent-4-enoate <-> 4-Hydroxy-2-oxopentanoate  (cytosol)
   Genes: Gthg04764

4. R00750, EC 4.1.3.39
   4-Hydroxy-2-oxopentanoate <-> Pyruvic acid + Acetaldehyde  (cytosol)
   Genes: Gthg04766 or Gthg01718 or Gthg02109

5. R00228, EC 1.2.1.10
   Acetaldehyde + CoA-SH + Nadide <-> Reduced nicotinamide adenine dinucleotide + Acetyl-CoA + H+  (cytosol)
   Genes: Gthg04765 or Gthg04017 or Gthg01719 or Gthg00116 or Gthg02110

6. R02602, EC 4.1.1.77
   (Z)-5-Oxohex-2-enedioate <-> 2-Oxopent-4-enoate + CO2  (cytosol)
   Genes: Gthg02108 or Gthg04767

7. R02762, EC 1.2.1.85
   2-Hydroxymuconate semialdehyde <-> 2-Hydroxymuconate  (cytosol)
   Genes: Gthg03674

8. R03966, EC 5.3.2.6
   2-Hydroxymuconate <-> (Z)-5-Oxohex-2-enedioate  (cytosol)
   Genes: Gthg00467 or Gthg04758 or Gthg04072 or Gthg02107

9. R03562, EC 1.14.13.-
   H+ + Reduced nicotinamide adenine dinucleotide phosphate + Oxygen + Toluene <-> 3-Cresol + NADP+ + H2O  (cytosol)
   Genes: Gthg02120

Genes: Gthg04765, Gthg04017, Gthg01719, Gthg00116, Gthg02110, Gthg04766, Gthg01718, Gthg02109, Gthg04757, Gthg02116, Gthg01720, Gthg04764, Gthg02108, Gthg04767, Gthg02112, Gthg03674, Gthg02120, Gthg00467, Gthg04758, Gthg04072, Gthg02107

Subsystem: Degradation of aromatic compounds